One subsystem of AGORA2 Escherichia coli E22, a genome-scale metabolic model of Escherichia coli E22, version 2.01: 23 reactions and 27 genes.

1. Carbamoyl-Phosphate Synthase (Glutamine-Hydrolysing), EC 6.3.5.5
   2 ATP + L-glutamine + H2O + Bicarbonate → 2 ADP + Carbamoyl phosphate + L-glutamate + 2 H+ + phosphate  (cytosol)
   Genes: ECE22_RS24365 and ECE22_RS24370

2. aspartate carbamoyltransferase, EC 2.1.3.2
   L-aspartate + Carbamoyl phosphate → N-Carbamoyl-L-aspartate + H+ + phosphate  (cytosol)
   Genes: ECE22_RS10590 or ECE22_RS10585

3. Dihydroorotase, EC 3.5.2.3
   (S)-dihydroorotate + H2O ⇌ N-Carbamoyl-L-aspartate + H+  (cytosol)
   Genes: ECE22_RS15600 or WP_000126556.1

4. CTP Synthase (Glutamine), EC 6.3.4.2
   ATP + L-glutamine + H2O + UTP → ADP + CTP + L-glutamate + 2 H+ + phosphate  (cytosol)
   Genes: ECE22_RS18160 or (ECE22_RS02900 or WP_000207683.1)

5. dihydoorotic acid dehydrogenase (quinone8), EC 1.3.5.2
   (S)-dihydroorotate + Ubiquinone-8 → Orotate + Ubiquinol-8  (cytosol)
   Genes: ECE22_RS15765

6. Orotidine-5-phosphate pyrophosphate phosphoribosyltransferase, EC 2.4.2.10
   Orotate + 5-Phospho-alpha-D-ribose 1-diphosphate → Orotidine 5-phosphate + Diphosphate  (cytosol)
   Genes: (ECE22_RS11220 or WP_000806161.1) or (WP_000334220.1 or ECE22_RS03925)

7. Orotidine-5-Phosphate Decarboxylase, EC 4.1.1.23
   H+ + Orotidine 5-phosphate → CO2 + UMP  (cytosol)
   Genes: WP_000176278.1 or ECE22_RS04675

8. dihydroorotic acid (menaquinone-8), EC 1.3.5.2
   (S)-dihydroorotate + Menaquinone 8 → Menaquinol 8 + Orotate  (cytosol)
   Genes: ECE22_RS15765

9. Uridine Kinase (ATP:Uridine), EC 2.7.1.213, 2.7.1.48
   ATP + Uridine → ADP + H+ + UMP  (cytosol)
   Genes: ECE22_RS06315 or WP_001295424.1 or (ECE22_RS18415 or WP_000808376.1)

10. cytidine kinase (dCTP:Cytidine), EC 2.7.1.48
   Cytidine + dCTP → CMP + dCDP + H+  (cytosol)
   Genes: ECE22_RS06315 or (ECE22_RS18415 or WP_000808376.1)

11. cytidine kinase (dUTP:Cytidine), EC 2.7.1.48
   Cytidine + dUTP → CMP + dUDP + H+  (cytosol)
   Genes: ECE22_RS06315 or (ECE22_RS18415 or WP_000808376.1)

12. cytidine kinase (dATP:Cytidine), EC 2.7.1.48
   Cytidine + dATP → CMP + dADP + H+  (cytosol)
   Genes: ECE22_RS06315 or (WP_000808376.1 or ECE22_RS18415)

13. cytidine kinase (dGTP:Cytidine), EC 2.7.1.48
   Cytidine + dGTP → CMP + dGDP + H+  (cytosol)
   Genes: ECE22_RS06315 or (ECE22_RS18415 or WP_000808376.1)

14. cytidine kinase (dTTP:Cytidine), EC 2.7.1.48
   Cytidine + dTTP → CMP + dTDP + H+  (cytosol)
   Genes: ECE22_RS06315 or (ECE22_RS18415 or WP_000808376.1)

15. uridine kinase (GTP:Uridine), EC 2.7.1.48
   GTP + Uridine → GDP + H+ + UMP  (cytosol)
   Genes: ECE22_RS06315 or WP_001295424.1 or (WP_000808376.1 or ECE22_RS18415)

16. uridine kinase (ITP:Uridine), EC 2.7.1.48
   ITP(3-) + Uridine → H+ + IDP(3-) + UMP  (cytosol)
   Genes: ECE22_RS06315 or WP_001295424.1 or (WP_000808376.1 or ECE22_RS18415)

17. uridine kinase (UTP:Uridine), EC 2.7.1.48
   Uridine + UTP → H+ + UDP + UMP  (cytosol)
   Genes: ECE22_RS06315 or (ECE22_RS18415 or WP_000808376.1)

18. uridine kinase (dCTP:Uridine), EC 2.7.1.48
   dCTP + Uridine → dCDP + H+ + UMP  (cytosol)
   Genes: ECE22_RS06315 or (WP_000808376.1 or ECE22_RS18415)

19. uridine kinase (dUTP:Uridine), EC 2.7.1.48
   dUTP + Uridine → dUDP + H+ + UMP  (cytosol)
   Genes: ECE22_RS06315 or (WP_000808376.1 or ECE22_RS18415)

20. uridine kinase (dATP:Uridine), EC 2.7.1.48
   dATP + Uridine → dADP + H+ + UMP  (cytosol)
   Genes: ECE22_RS06315 or (WP_000808376.1 or ECE22_RS18415)

21. uridine kinase (dGTP:Uridine), EC 2.7.1.48
   dGTP + Uridine → dGDP + H+ + UMP  (cytosol)
   Genes: ECE22_RS06315 or (ECE22_RS18415 or WP_000808376.1)

22. uridine kinase (dTTP:Uridine), EC 2.7.1.48
   dTTP + Uridine → dTDP + H+ + UMP  (cytosol)
   Genes: ECE22_RS06315 or (ECE22_RS18415 or WP_000808376.1)

23. yUMP synthetase, EC 4.2.1.70
   alpha-D-Ribose 5-phosphate + uracil ⇌ H2O + Pseudouridine 5-phosphate  (cytosol)
   Genes: (ECE22_RS03955 and ECE22_RS02870) or (ECE22_RS04590 and ECE22_RS24605 and unknown gene and ECE22_RS12990 and ECE22_RS22635 and ECE22_RS03320)

Subsystem: Pyrimidine synthesis